Nucleotide interconversion in Haemophilus parainfluenzae HK262
Subsystem of AGORA2 Haemophilus parainfluenzae HK262, a genome-scale metabolic model of Haemophilus parainfluenzae HK262, version 2.01. It holds 76 reactions and 50 genes.
Reactions are grouped by the subsystem they have in other AGORA2 strains.

reaction | equation | compartment | EC | gene rule | PMID
23PDE2: 2,3-Cyclic UMP 3-nucleotidohydrolase | 2,3-cyclic UMP(1-) + Water => 3-UMP(2-) + proton | cytoplasm | 3.1.4.16 | WP_005699167.1 or HMPREF1118_RS08400 or HMPREF1118_RS00510 | -
23PDE4: 2,3-Cyclic CMP 3-nucleotidohydrolase | 2,3-Cyclic CMP + Water => 3-cmp + proton | cytoplasm | 3.1.4.16 | HMPREF1118_RS00510 or WP_005699167.1 or HMPREF1118_RS08400 | -
23PDE7: 2,3-Cyclic AMP 3-nucleotidohydrolase | 2,3-Cyclic AMP + Water => 3-AMP(2-) + proton | cytoplasm | 3.1.4.16 | HMPREF1118_RS08400 or WP_005699167.1 or HMPREF1118_RS00510 | -
23PDE9: 2,3-Cyclic GMP 3-nucleotidohydrolase | 2,3-Cyclic GMP + Water => 3-GMP + proton | cytoplasm | 3.1.4.16 | HMPREF1118_RS08400 or WP_005699167.1 or HMPREF1118_RS00510 | -
ADK1: Adenylate Kinase | AMP + ATP <=> 2 ADP | cytoplasm | 2.7.4.3 | 1095745.3.720_17.peg | -
ADK3: Adentylate Kinase (GTP) | AMP + GTP <=> ADP + GDP | cytoplasm | 2.7.4.10, 2.7.4.4 | 1095745.3.720_17.peg | -
ADNCYC: Adenylate Cyclase | ATP => 3,5-cyclic AMP(1-) + Diphosphate | cytoplasm | 4.6.1.1 | HMPREF1118_RS01935 or WP_005699130.1 or HMPREF1118_RS00185 or HMPREF1118_RS01935 or WP_005699130.1 or HMPREF1118_RS00185 | -
PDE1: 3, 5-Cyclic-Nucleotide Phosphodiesterase | 3,5-cyclic AMP(1-) + Water => AMP + proton | cytoplasm | 3.1.4.17, 3.1.4.53 | HMPREF1118_RS04270 | -
ADPRDP: ADPribose Diphosphatase | ADPribose + Water => AMP + 2 proton + alpha-D-Ribose 5-phosphate | cytoplasm | 3.6.1.13 | WP_032804069.1 or HMPREF1118_RS04265 or HMPREF1118_RS05265 | -
ADSS: Adenylosuccinate Synthase | L-aspartate + GTP + IMP => N6-(1,2-Dicarboxyethyl)-AMP + GDP + 2 proton + hydrogenphosphate | cytoplasm | 6.3.4.4 | 1095745.3.1329.peg | -
AP4AH: Ap4A hydrolase | P(1),P(4)-bis(5-adenosyl) tetraphosphate(4-) + Water => 2 ADP + 2 proton | cytoplasm | 3.6.1.41 | HMPREF1118_RS03000 | -
BPNT: 3, 5-Bisphosphate Nucleotidase | Water + adenosine 3,5-bismonophosphate(4-) => AMP + hydrogenphosphate | cytoplasm | 3.1.3.7, 3.1.3.97 | HMPREF1118_RS01610 | -
CNNH: 3,5-Cyclic-nucleotide 5-nucleotidohydrolase | 3,5-Cyclic nucleotide + Water <=> Nucleoside 5-phosphate | cytoplasm | - | HMPREF1118_RS04270 | -
CYTDK1: ATPcytidine 5-Phosphotransferase | ATP + Cytidine => ADP + CMP + proton | cytoplasm | 2.7.1.213, 2.7.1.48 | HMPREF1118_RS06575 or udk | -
CYTDK2: cytidine kinase (GTP) | Cytidine + GTP => CMP + GDP + proton | cytoplasm | 2.7.1.213, 2.7.1.48 | HMPREF1118_RS06575 or udk | -
CYTK1: Cytidylate Kinase (CMP) | ATP + CMP <=> ADP + CDP | cytoplasm | 2.7.4.14, 2.7.4.25 | WP_032804107.1 or HMPREF1118_RS03380 | -
ADK5: adenylate kinase (CTP) | AMP + CTP <=> ADP + CDP | cytoplasm | - | 1095745.3.720_17.peg | -
NDPK3: Nucleoside-Diphosphate Kinase (ATP:CDP) | ATP + CDP <=> ADP + CTP | cytoplasm | 2.7.4.6 | HMPREF1118_RS05035 or WP_005698085.1 | -
DCTPD2: dCTP deaminase | CTP + Water + proton => Ammonium + UTP | cytoplasm | 3.5.4.13 | HMPREF1118_RS06580 | -
CTPS1: CTP Synthase (NH3) | ATP + Ammonium + UTP => ADP + CTP + 2 proton + hydrogenphosphate | cytoplasm | 6.3.4.2 | HMPREF1118_RS05235 or WP_005698733.1 or HMPREF1118_RS02320 | -
RNTR3: ribonucleoside-triphosphate reductase (CTP) | CTP + Reduced thioredoxin => dCTP + Water + Oxidized thioredoxin | cytoplasm | 1.17.4.2 | HMPREF1118_RS06945 | -
ADK8: adenylate kinase (dCTP) | AMP + dCTP <=> ADP + dCDP | cytoplasm | - | 1095745.3.720_17.peg | -
CYTK2: Cytidylate Kinase (dCMP) | ATP + dCMP <=> ADP + dCDP | cytoplasm | 2.7.4.13, 2.7.4.14, 2.7.4.25 | HMPREF1118_RS03380 or WP_032804107.1 | -
NDPK7: Nucleoside-Diphosphate Kinase (ATP:dCDP) | ATP + dCDP <=> ADP + dCTP | cytoplasm | 2.7.4.6 | HMPREF1118_RS05035 or WP_005698085.1 | -
DCTPD: dCTP deaminase | dCTP + Water + proton => dUTP + Ammonium | cytoplasm | 3.5.4.13 | HMPREF1118_RS06580 | -
ADK11: adenylate kinase (dUTP) | AMP + dUTP <=> ADP + dUDP | cytoplasm | - | 1095745.3.720_17.peg | -
NDPK6: Nucleoside-Diphosphate Kinase (ATP:dUDP) | ATP + dUDP <=> ADP + dUTP | cytoplasm | 2.7.4.6 | HMPREF1118_RS05035 or WP_005698085.1 | -
URIDK3: ATP:dUMP Phosphotransferase | ATP + dUMP <=> ADP + dUDP | cytoplasm | 3.2.1.18 | HMPREF1118_RS03600 or WP_032804090.1 or WP_005699134.1 | -
CYTDK4: UTPcytidine 5-phosphotransferase | Cytidine + UTP => CMP + proton + UDP | cytoplasm | 2.7.1.48 | HMPREF1118_RS06575 or udk | -
NDPK2: Nucleoside-Diphosphate Kinase (ATP:UDP) | ATP + UDP <=> ADP + UTP | cytoplasm | 2.7.4.6 | 1095745.3.968_16.peg | -
RNTR4: ribonucleoside-triphosphate reductase (UTP) | Reduced thioredoxin + UTP => dUTP + Water + Oxidized thioredoxin | cytoplasm | 1.17.4.2 | HMPREF1118_RS06945 | -
UTPATPT: Uridine triphosphate:AMP phosphotransferase | AMP + UTP <=> ADP + UDP | cytoplasm | 2.7.4.10 | 1095745.3.720_17.peg | -
RNDR3: Ribonucleoside-Diphosphate Reductase (CDP) | CDP + Reduced thioredoxin => dCDP + Water + Oxidized thioredoxin | cytoplasm | 1.17.4.1 | HMPREF1118_RS08850 or HMPREF1118_RS08860 | -
DGK1: Deoxyguanylate Kinase (dGMP:ATP) | ATP + dGMP <=> ADP + dGDP | cytoplasm | 2.7.4.12, 2.7.4.13, 2.7.4.8 | WP_032804090.1 or HMPREF1118_RS03600 or HMPREF1118_RS03600 or WP_032804090.1 | -
ADK9: adenylate kinase (dGTP) | AMP + dGTP <=> ADP + dGDP | cytoplasm | - | 1095745.3.720_17.peg | -
NDPK5: Nucleoside-Diphosphate Kinase (ATP:dGDP) | ATP + dGDP <=> ADP + dGTP | cytoplasm | 2.7.4.6 | HMPREF1118_RS05035 or WP_005698085.1 | -
NTPTP1: Nucleoside triphosphate tripolyhydrolase | dGTP + Water => Deoxyguanosine + triphosphate(5-) | cytoplasm | 3.1.5.1 | HMPREF1118_RS01010 | -
ADK2: adenylate kinase (Inorganic triphosphate) | AMP + triphosphate(5-) <=> ADP + Diphosphate | cytoplasm | 2.7.4.3 | WP_005697895.1 or HMPREF1118_RS06215 | -
DURIK1: Deoxyuridine Kinase (ATP:Deoxyuridine) | ATP + Deoxyuridine => ADP + dUMP + proton | cytoplasm | 2.7.1.145, 2.7.1.21 | WP_005697420.1 or HMPREF1118_RS08200 | -
TMDS: Thymidylate Synthase | dUMP + 5,10-Methylenetetrahydrofolate => 7,8-Dihydrofolate + dTMP | cytoplasm | 2.1.1.45 | 1095745.3.690_20.peg | -
DTMPK: DTMP Kinase | ATP + dTMP => ADP + dTDP | cytoplasm | 2.7.4.12, 2.7.4.13, 2.7.4.9 | HMPREF1118_RS00405 or WP_005699134.1 | -
ADK10: adenylate kinase (dTTP) | AMP + dTTP <=> ADP + dTDP | cytoplasm | - | 1095745.3.720_17.peg | -
NDPK4: Nucleoside-Diphosphate Kinase (ATP:dTDP) | ATP + dTDP <=> ADP + dTTP | cytoplasm | 2.7.4.6 | HMPREF1118_RS05035 or WP_005698085.1 | -
DURIPP: Deoxyuridine Phosphorylase | Deoxyuridine + hydrogenphosphate <=> 2-Deoxy-D-ribose 1-phosphate + uracil | cytoplasm | 2.4.2.1, 2.4.2.2, 2.4.2.3, 2.4.2.4 | HMPREF1118_RS08280 or WP_005697435.1 | -
IMPD: IMP Dehydrogenase | Water + IMP + Nicotinamide adenine dinucleotide => proton + Nicotinamide adenine dinucleotide - reduced + Xanthosine 5-phosphate | cytoplasm | 1.1.1.205 | 1095745.3.660_19.peg | -
GMPS2: GMP Synthase | ATP + L-glutamine + Water + Xanthosine 5-phosphate => AMP + L-glutamate + GMP + 2 proton + Diphosphate | cytoplasm | 6.3.5.2 | 1095745.3.661_17.peg | -
GK1: Guanylate Kinase (GMP:ATP) | ATP + GMP <=> ADP + GDP | cytoplasm | 2.7.4.8 | WP_032804090.1 or HMPREF1118_RS03600 or WP_032804090.1 or HMPREF1118_RS03600 | -
GK2: guanylate kinase (GMPdATP) | dATP + GMP <=> dADP + GDP | cytoplasm | 2.7.4.8 | WP_032804090.1 or HMPREF1118_RS03600 | -
ADK7: adenylate kinase (dATP) | AMP + dATP <=> ADP + dADP | cytoplasm | - | 1095745.3.720_17.peg | -
NDPK8: Nucleoside-Diphosphate Kinase (ATP:dADP) | ATP + dADP <=> ADP + dATP | cytoplasm | 2.7.4.6 | HMPREF1118_RS05035 or WP_005698085.1 | -
r0345: ATP:AMP Phosphotransferase Ec:2.7.4.11 | ATP + dAMP(2-) <=> ADP + dADP | cytoplasm | 2.7.4.11 | HMPREF1118_RS06215 or WP_005697895.1 | -
NTD9: 5-Nucleotidase (GMP) | GMP + Water => Guanosine + hydrogenphosphate | cytoplasm | 3.1.3.5 | HMPREF1118_RS08400 or HMPREF1118_RS06860 | -
r1384: Guanosine Aminohydrolase | Guanosine + Water + proton <=> Ammonium + xanthosine | cytoplasm | 3.5.4.15 | HMPREF1118_RS03690 | -
PUNP7: Purine-Nucleoside Phosphorylase (Xanthosine) | hydrogenphosphate + xanthosine <=> alpha-D-Ribose 1-phosphate + Xanthine | cytoplasm | 2.4.2.-, 2.4.2.1 | HMPREF1118_RS08280 or WP_005697435.1 | -
PUNP1: Purine-Nucleoside Phosphorylase (Adenosine) | Adenosine + hydrogenphosphate <=> Adenine + alpha-D-Ribose 1-phosphate | cytoplasm | 2.4.2.1 | HMPREF1118_RS08280 or WP_005697435.1 | -
NTD10: 5-Nucleotidase (XMP) | Water + Xanthosine 5-phosphate => hydrogenphosphate + xanthosine | cytoplasm | 3.1.3.5 | HMPREF1118_RS06860 or HMPREF1118_RS08400 | -
INSH: Inosine hydrolase | Water + Inosine => Hypoxanthine + D-ribose | cytoplasm | 3.2.2.8 | WP_005698454.1 | -
NDPK1: Nucleoside-Diphosphate Kinase (ATP:GDP) | ATP + GDP <=> ADP + GTP | cytoplasm | 2.7.4.6 | HMPREF1118_RS05035 or WP_005698085.1 | -
NDPK10: Nucleoside-Diphosphate Kinase (ATP:DIDP) | ATP + dIDP <=> ADP + dITP(4-) | cytoplasm | 2.7.4.6 | WP_005698085.1 | -
NPPH: ATP:nucleoside-phosphate phosphotransferase | ATP + Nucleoside phosphate <=> ADP + Nucleoside diphosphate | cytoplasm | - | HMPREF1118_RS03600 or WP_032804090.1 | -
NTD6: 5-Nucleotidase (dAMP) | dAMP(2-) + Water => 2-deoxyadenosine + hydrogenphosphate | cytoplasm | 3.1.3.5, 3.1.3.89 | HMPREF1118_RS06860 or HMPREF1118_RS08400 | -
NTD7: 5-Nucleotidase (AMP) | AMP + Water => Adenosine + hydrogenphosphate | cytoplasm | 3.1.3.5 | HMPREF1118_RS06860 or HMPREF1118_RS08400 | -
ADNK1: Adenosine Kinase | Adenosine + ATP => ADP + AMP + proton | cytoplasm | 2.7.1.20, 2.7.1.74 | HMPREF1118_RS06310 or WP_005697856.1 | -
NTD8: 5-Nucleotidase (dGMP) | dGMP + Water => Deoxyguanosine + hydrogenphosphate | cytoplasm | 3.1.3.5, 3.1.3.89 | HMPREF1118_RS06860 or HMPREF1118_RS08400 | -
PDE4: 3, 5-Cyclic-Nucleotide Phosphodiesterase | 3,5-cyclic GMP(1-) + Water => GMP + proton | cytoplasm | 3.1.4.17, 3.1.4.35 | HMPREF1118_RS04270 | -
PPGPPDP: guanosine-3,5-bis(diphosphate) 3-diphosphatase | Water + Guanosine 3,5-bis(diphosphate) => GDP + Diphosphate | cytoplasm | 3.1.7.2 | HMPREF1118_RS03590 | -
RNDR1: Ribonucleoside-Diphosphate Reductase (ADP) | ADP + Reduced thioredoxin => dADP + Water + Oxidized thioredoxin | cytoplasm | 1.17.4.1 | HMPREF1118_RS08850 or HMPREF1118_RS08860 | -
RNDR2: Ribonucleoside-Diphosphate Reductase (GDP) | GDP + Reduced thioredoxin => dGDP + Water + Oxidized thioredoxin | cytoplasm | 1.17.4.1 | HMPREF1118_RS08850 or HMPREF1118_RS08860 | -
RNDR4: Ribonucleoside-Diphosphate Reductase (UDP) | Reduced thioredoxin + UDP => dUDP + Water + Oxidized thioredoxin | cytoplasm | 1.17.4.1 | HMPREF1118_RS08850 or HMPREF1118_RS08860 | -
RNTR1: ribonucleoside-triphosphate reductase (ATP) | ATP + Reduced thioredoxin => dATP + Water + Oxidized thioredoxin | cytoplasm | 1.17.4.2 | HMPREF1118_RS06945 | -
RNTR2: ribonucleoside-triphosphate reductase (GTP) | GTP + Reduced thioredoxin => dGTP + Water + Oxidized thioredoxin | cytoplasm | 1.17.4.2 | HMPREF1118_RS06945 | -
SADT: Sulfate Adenylyltransferase | ATP + proton + sulfate => 5-adenylyl sulfate(2-) + Diphosphate | cytoplasm | 2.7.7.4 | 1095745.3.1526_10.peg or 1095745.3.1527_9.peg | -
TMDK1: Thymidine Kinase (ATP:Thymidine) | ATP + Thymidine => ADP + dTMP + proton | cytoplasm | 2.7.1.145, 2.7.1.21 | WP_005697420.1 or HMPREF1118_RS08200 | -
UMPK: UMP Kinase | ATP + UMP <=> ADP + UDP | cytoplasm | 2.7.4.14, 2.7.4.22, 2.7.4.4 | HMPREF1118_RS06215 or WP_005697895.1 or HMPREF1118_RS03600 or WP_032804090.1 | -
CYTDK3: ITPcytidine 5-phosphotransferase | Cytidine + ITP(3-) => CMP + proton + IDP(3-) | cytoplasm | 2.7.4.14 | WP_032804107.1 or HMPREF1118_RS03380 | -
NDPK9: Nucleoside-Diphosphate Kinase (ATP:IDP) | ATP + IDP(3-) <=> ADP + ITP(3-) | cytoplasm | 2.7.4.6 | HMPREF1118_RS05035 or WP_005698085.1 | -

Genes: WP_005699167.1, HMPREF1118_RS08400, HMPREF1118_RS00510, 1095745.3.720_17.peg, WP_005697895.1, HMPREF1118_RS06215, HMPREF1118_RS01935, WP_005699130.1, HMPREF1118_RS00185, HMPREF1118_RS06310, WP_005697856.1, WP_032804069.1, HMPREF1118_RS04265, HMPREF1118_RS05265, 1095745.3.1329.peg, HMPREF1118_RS03000, HMPREF1118_RS01610, HMPREF1118_RS04270, HMPREF1118_RS05235, WP_005698733.1, HMPREF1118_RS02320, HMPREF1118_RS06575, udk, WP_032804107.1, HMPREF1118_RS03380, HMPREF1118_RS06580, WP_032804090.1, HMPREF1118_RS03600, HMPREF1118_RS00405, WP_005699134.1, WP_005697420.1, HMPREF1118_RS08200, HMPREF1118_RS08280, WP_005697435.1, 1095745.3.661_17.peg, 1095745.3.660_19.peg, WP_005698454.1, HMPREF1118_RS05035, WP_005698085.1, 1095745.3.968_16.peg, HMPREF1118_RS06860, HMPREF1118_RS01010, HMPREF1118_RS03590, HMPREF1118_RS08850, HMPREF1118_RS08860, HMPREF1118_RS06945, 1095745.3.1526_10.peg, 1095745.3.1527_9.peg, 1095745.3.690_20.peg, HMPREF1118_RS03690